One subsystem of AGORA2 Helicobacter pylori NQ352, a genome-scale metabolic model of Helicobacter pylori NQ352, version 2.01: 3 reactions and 1 gene.
Reactions are grouped by the subsystem they have in other AGORA2 strains.

- 7alpha,12alpha-Dihydroxy-3-oxochol-4-enoate <=> H2O + 12alpha-Hydroxy-3-oxochola-4,6-dienoate in the cytoplasm. 7alpha,12alpha-dihydroxy-3-oxochol-4-enoate hydro-lyase, encoded by WP_000955634.1.
- Glycodeoxycholic Acid + H2O => deoxycholic acid + Glycine + H+ in the periplasm. Glycodeoxycholate hydrolysis by bile salt hydrolase (EC 3.5.1.24), periplasmatic, no gene assigned.
- H2O + Taurodeoxycholic acid => deoxycholic acid + Taurine in the periplasm. Taurodeoxycholate hydrolysis by bile salt hydrolase (EC 3.5.1.24), periplasmatic, no gene assigned.

Subsystem: Bile acid metabolism